Phenylalanine metabolism in Homo sapiens
Subsystem of Generic genome-scale metabolic model of Homo sapiens (QuantitativeBiology/ai-hackathon-humangem), a genome-scale metabolic model of Homo sapiens. It holds 6 reactions and 3 genes.

1. Phenylalanine Transaminase, Mitochondrial, EC 2.6.1.58
   AKG + phenylalanine <-> glutamate + phenylpyruvate  (mitochondria)
   Genes: GOT2 or TAT

2. Formation of Phenyl-Lactate, EC 1.1.1.28
   NAD+ + Phenyllactate <-> H+ + NADH + phenylpyruvate  (cytosol)

3. Hydroxylation of 3- (3-Hydroxyphenyl)Propionate, EC 3.1.1.4
   H+ + NADPH + O2 + 3-(3-Hydroxy-Phenyl)Propionate -> H2O + NADP+ + 3-(3-Hydroxy-Phenyl)Propionate Hydroxy Derivative  (cytosol)
   Evidence: PMID 11375750

4. Glucuronidation of 3- (3-Hydroxyphenyl)Propionate Hydroxy Derivative
   UDP-glucuronate + 3-(3-Hydroxy-Phenyl)Propionate Hydroxy Derivative -> H+ + UDP + 3-(3-Hydroxy-Phenyl)Propionate Hydroxy Derivative Glucuronide  (cytosol)
   Evidence: PMID 11375750

5. phenylacetate-CoA ligase, mitochondrial
   ATP + CoA + phenylacetate -> AMP + phenylacetyl-CoA + PPi  (mitochondria)

6. Glycine-N-Acetyltransferase, EC 2.3.1.13
   glycine + phenylacetyl-CoA <-> CoA + H+ + phenylacetylglycine  (mitochondria)
   Genes: GLYAT
   Evidence: PMID 18854818, 21591676